Inositol phosphate metabolism in Enterococcus faecalis B4163
Subsystem of AGORA2 Enterococcus faecalis B4163, a genome-scale metabolic model of Enterococcus faecalis B4163, version 2.01. It holds 3 reactions and 1 gene.

1. Myo-Inositol 1-Phosphatase, EC 3.1.3.25
   Water + 1D-myo-inositol 1-phosphate(2-) => myo-inositol + hydrogenphosphate  (cytosol)
   Genes: SQA_RS16630
   Rhea 27673; KEGG R01185; MetaNetX MNXR101570

2. Myo-Inositol 3-Phosphatase, EC 3.1.3.25
   Water + 1D-myo-inositol 3-phosphate(2-) => myo-inositol + hydrogenphosphate  (cytosol)
   Genes: SQA_RS16630
   Rhea 30742; KEGG R01187; MetaNetX MNXR101574

3. Myo-Inositol 4-Phosphatase, EC 3.1.3.25
   Water + 1D-myo-inositol 4-phosphate(2-) => myo-inositol + hydrogenphosphate  (cytosol)
   Genes: SQA_RS16630
   Rhea 30738; KEGG R01186; MetaNetX MNXR101579